One subsystem of Lactobacillus plantarum strain TISTR875 (Tjmoutinho/Lactobacillus), a genome-scale metabolic model of Lactiplantibacillus plantarum: 10 reactions and 15 genes.
The model file names no subsystems; reactions are grouped by the subsystem or pathway that their identifiers have in BiGG, VMH, KEGG or MetaCyc, so a group may be only a fragment of its pathway.

1. ATP:alpha-D-glucose-1-phosphate adenylyltransferase, EC 2.7.7.27
   ATP + Glucose-1-phosphate <=> PPi + ADPglucose  (cytosol)
   Genes: 1590_._348_._peg_._1005 and 1590_._348_._peg_._1006

2. alpha,alpha-Trehalose:orthophosphate beta-D-glucosyltransferase, EC 2.4.1.64
   Phosphate + TRHL <=> D-Glucose + beta-D-Glucose 1-phosphate  (cytosol)
   Genes: 1590_._348_._peg_._1139 or 1590_._348_._peg_._832

3. Maltose:phosphate 1-beta-D-glucosyltransferase, EC 2.4.1.8
   Phosphate + Maltose <=> D-Glucose + beta-D-Glucose 1-phosphate  (cytosol)
   Genes: 1590_._348_._peg_._1139 or 1590_._348_._peg_._832

4. alpha,alpha-Trehalose-6-phosphate phosphoglucohydrolase, EC 3.2.1.122, 3.2.1.93
   H2O + Trehalose 6-phosphate <=> D-Glucose + D-glucose-6-phosphate  (cytosol)
   Genes: 1590_._348_._peg_._2068 or 1590_._348_._peg_._2206

5. Maltodextrin glucosidase (maltotriose), EC 2.4.1.8, 3.2.1.20
   H2O + Amylotriose <=> D-Glucose + Maltose  (cytosol)
   Genes: 1590_._348_._peg_._1132 or 1590_._348_._peg_._1146 or 1590_._348_._peg_._1149

6. maltose glucohydrolase, EC 3.2.1.20
   H2O + Maltose => 2 D-Glucose  (cytosol)
   Genes: (1590_._348_._peg_._1132 or 1590_._348_._peg_._1146 or 1590_._348_._peg_._1149) or 1590_._348_._peg_._1305 or 1590_._348_._peg_._933

7. beta-D-Glucose 1-phosphate 1,6-phosphomutase, EC 5.4.2.6
   beta-D-Glucose 1-phosphate <=> beta-D-Glucose 6-phosphate  (cytosol)
   Genes: (1590_._348_._peg_._1012 or 1590_._348_._peg_._1039) or (1590_._348_._peg_._1012 or 1590_._348_._peg_._1039)

8. cellobiose glucohydrolase, EC 3.2.1.21
   H2O + CELB => 2 beta-D-Glucose  (cytosol)
   Genes: 1590_._348_._peg_._931

9. 3-phospho-D-glyceroyl-phosphate:alpha-D-glucose-1-phosphate 6-phosphotransferase, EC 2.7.1.106
   H+ + Glucose-1-phosphate + 1,3-Bisphospho-D-glycerate <=> 3-Phosphoglycerate + alpha-D-glucose-1,6-biphosphate  (cytosol)
   Genes: 1590_._348_._peg_._1653

10. cellobiose glucohydrolase, EC 3.2.1.21, 3.2.1.74
   H2O + CELB => 2 D-Glucose  (cytosol)
   Genes: 1590_._348_._peg_._931

Subsystem: Starch and sucrose metabolism